Folate biosynthesis in an organism or community that the file does not name
Subsystem of Glutamicibacter_sp_S15_bc15_testmultiplegenomes (TheMEMOLab/SalmonMicrobialGenomeAtlas_SMGA), a genome-scale metabolic model of an organism or community that the file does not name. It holds 11 reactions and 11 genes.
The model file names no subsystems; reactions are grouped by the subsystem or pathway that their identifiers have in BiGG, VMH, KEGG or MetaCyc, so a group may be only a fragment of its pathway.

1. GTP 8 9 hydrolase, EC 3.5.4.16
   H2O + GTP => Formamidopyrimidine nucleoside triphosphate  (cytosol)
   Genes: Glutamicibacter_sp._S15_bc15__testmultiplegenomes.RAST.CDS.592

2. formamidopyrimidine nucleoside triphosphate amidohydrolase, EC 3.5.4.16
   H2O + Formamidopyrimidine nucleoside triphosphate <=> H+ + Formate + 2,5-Diaminopyrimidine nucleoside triphosphate  (cytosol)
   Genes: Glutamicibacter_sp._S15_bc15__testmultiplegenomes.RAST.CDS.592

3. 2 5 Diaminopyrimidine nucleoside triphosphate mutase, EC 3.5.4.16
   2,5-Diaminopyrimidine nucleoside triphosphate <=> 2,5-Diamino-6-(5-triphosphoryl-3,4-trihydroxy-2-oxopentyl)- amino-4-oxopyrimidine  (cytosol)
   Genes: Glutamicibacter_sp._S15_bc15__testmultiplegenomes.RAST.CDS.592

4. 2 Amino 4 hydroxy 6 erythro 1 2 3 trihydroxypropyl dihydropteridine triphosphate hydrolase, EC 3.5.4.16
   2,5-Diamino-6-(5-triphosphoryl-3,4-trihydroxy-2-oxopentyl)- amino-4-oxopyrimidine => H2O + 2-Amino-4-hydroxy-6-(erythro-1,2,3-trihydroxypropyl)dihydropteridine triphosphate  (cytosol)
   Genes: Glutamicibacter_sp._S15_bc15__testmultiplegenomes.RAST.CDS.2307 or Glutamicibacter_sp._S15_bc15__testmultiplegenomes.RAST.CDS.592

5. 2 Amino 4 hydroxy 6 erythro 1 2 3 trihydroxypropyl dihydropteridine triphosphate phosphohydrolase alkaline optimum, EC 3.1.3.1
   3 H2O + 2-Amino-4-hydroxy-6-(erythro-1,2,3-trihydroxypropyl)dihydropteridine triphosphate => 3 H+ + 3 Phosphate + Dihydroneopterin  (cytosol)
   Genes: (Glutamicibacter_sp._S15_bc15__testmultiplegenomes.RAST.CDS.3884 or Glutamicibacter_sp._S15_bc15__testmultiplegenomes.RAST.CDS.2636) or Glutamicibacter_sp._S15_bc15__testmultiplegenomes.RAST.CDS.846

6. chorismate L glutamine aminotransferase, EC 2.6.1.85
   L-Glutamine + Chorismate <=> L-Glutamate + 4-amino-4-deoxychorismate  (cytosol)
   Genes: Glutamicibacter_sp._S15_bc15__testmultiplegenomes.RAST.CDS.533 or Glutamicibacter_sp._S15_bc15__testmultiplegenomes.RAST.CDS.3432

7. 4 amino 4 deoxychorismate pyruvate lyase, EC 4.1.3.38
   4-amino-4-deoxychorismate => H+ + Pyruvate + 4-Aminobenzoate  (cytosol)
   Genes: Glutamicibacter_sp._S15_bc15__testmultiplegenomes.RAST.CDS.3434

8. 2 amino 4 hydroxy 6 hydroxymethyl 7 8 dihydropteridine 4 aminobenzoate 2 amino 4 hydroxydihydropteridine 6 methenyltransferase, EC 2.5.1.15
   4-Aminobenzoate + 6-hydroxymethyl dihydropterin <=> H2O + Dihydropteroate  (cytosol)
   Genes: Glutamicibacter_sp._S15_bc15__testmultiplegenomes.RAST.CDS.593 or Glutamicibacter_sp._S15_bc15__testmultiplegenomes.RAST.CDS.594

9. 7 8 dihydropteroate L glutamate ligase ADP forming, EC 6.3.2.12, 6.3.2.17
   ATP + L-Glutamate + Dihydropteroate => H+ + ADP + Phosphate + 7,8-Dihydrofolate  (cytosol)
   Genes: Glutamicibacter_sp._S15_bc15__testmultiplegenomes.RAST.CDS.2697 and Glutamicibacter_sp._S15_bc15__testmultiplegenomes.RAST.CDS.2697

10. 2 amino 4 hydroxy 6 hydroxymethyl 7 8 dihydropteridine diphosphate 4 aminobenzoate 2 amino 4 hydroxydihydropteridine 6 methenyltransferase, EC 2.5.1.15
   4-Aminobenzoate + 6-hydroxymethyl-dihydropterin pyrophosphate => H+ + Diphosphate + Dihydropteroate  (cytosol)
   Genes: Glutamicibacter_sp._S15_bc15__testmultiplegenomes.RAST.CDS.593 or Glutamicibacter_sp._S15_bc15__testmultiplegenomes.RAST.CDS.594

11. ATP 2 amino 4 hydroxy 6 hydroxymethyl 7 8 dihydropteridine 6 pyrophosphotransferase, EC 2.7.6.3
   ATP + 6-hydroxymethyl dihydropterin => H+ + AMP + 6-hydroxymethyl-dihydropterin pyrophosphate  (cytosol)
   Genes: Glutamicibacter_sp._S15_bc15__testmultiplegenomes.RAST.CDS.594

Genes: Glutamicibacter_sp._S15_bc15__testmultiplegenomes.RAST.CDS.592, Glutamicibacter_sp._S15_bc15__testmultiplegenomes.RAST.CDS.533, Glutamicibacter_sp._S15_bc15__testmultiplegenomes.RAST.CDS.3432, Glutamicibacter_sp._S15_bc15__testmultiplegenomes.RAST.CDS.2697, Glutamicibacter_sp._S15_bc15__testmultiplegenomes.RAST.CDS.593, Glutamicibacter_sp._S15_bc15__testmultiplegenomes.RAST.CDS.594, Glutamicibacter_sp._S15_bc15__testmultiplegenomes.RAST.CDS.3884, Glutamicibacter_sp._S15_bc15__testmultiplegenomes.RAST.CDS.2636, Glutamicibacter_sp._S15_bc15__testmultiplegenomes.RAST.CDS.846, Glutamicibacter_sp._S15_bc15__testmultiplegenomes.RAST.CDS.2307, Glutamicibacter_sp._S15_bc15__testmultiplegenomes.RAST.CDS.3434